One subsystem of KBase model GCF_000270245.1, a genome-scale metabolic model of Microlunatus phosphovorus NM-1: 19 reactions and 21 genes.
The model file names no subsystems; reactions are grouped by the subsystem or pathway that their identifiers have in BiGG, VMH, KEGG or MetaCyc, so a group may be only a fragment of its pathway.

1. L-arogenate:NADP+ oxidoreductase, EC 1.3.1.78, 1.3.1.79
   NADP + Pretyrosine → NADPH + CO2 + L-Tyrosine  (cytosol)
   Genes: MLP_RS12660
   KEGG R00733

2. ATP:shikimate 3-phosphotransferase, EC 2.7.1.71
   ATP + Shikimate ⇌ ADP + H+ + 3-phosphoshikimate  (cytosol)
   Genes: MLP_RS14130
   KEGG R02412

3. Phosphoenolpyruvate:3-phosphoshikimate 5-O-(1-carboxyvinyl)-transferase, EC 2.5.1.19
   Phosphoenolpyruvate + 3-phosphoshikimate ⇌ Phosphate + 5-O--1-Carboxyvinyl-3-phosphoshikimate  (cytosol)
   Genes: MLP_RS14935
   KEGG R03460

4. 5-O-(1-Carboxyvinyl)-3-phosphoshikimate phosphate-lyase (chorismate-forming), EC 4.2.3.5
   5-O--1-Carboxyvinyl-3-phosphoshikimate → Phosphate + Chorismate  (cytosol)
   Genes: MLP_RS12835
   KEGG R01714

5. Chorismate pyruvate-lyase (amino-accepting), EC 4.1.3.27
   L-Glutamine + Chorismate → Pyruvate + L-Glutamate + H+ + Anthranilate  (cytosol)
   Genes: MLP_RS14175 and MLP_RS25500
   KEGG R00986

6. N-(5-Phospho-D-ribosyl)anthranilate:pyrophosphate phosphoribosyl-transferase, EC 2.4.2.18
   Anthranilate + PRPP → PPi + H+ + N-5-phosphoribosyl-anthranilate  (cytosol)
   Genes: MLP_RS20225
   KEGG R01073

7. N-(5-Phospho-beta-D-ribosyl)anthranilate ketol-isomerase, EC 5.3.1.24
   N-5-phosphoribosyl-anthranilate → 1-(2-carboxyphenylamino)-1-deoxyribulose 5-phosphate  (cytosol)
   KEGG R03509

8. 1-(2-Carboxyphenylamino)-1-deoxy-D-ribulose-5-phosphate carboxy-lyase(cyclizing), EC 4.1.1.48
   H+ + 1-(2-carboxyphenylamino)-1-deoxyribulose 5-phosphate → H2O + CO2 + Indoleglycerol phosphate  (cytosol)
   Genes: MLP_RS14160
   KEGG R03508

9. (1S,2R)-1-C-(indol-3-yl)glycerol 3-phosphate D-glyceraldehyde-3-phosphate-lyase, EC 4.1.2.8, 4.2.1.20
   Indoleglycerol phosphate ⇌ Glyceraldehyde3-phosphate + indol  (cytosol)
   Genes: MLP_RS14155 and MLP_RS14150
   KEGG R02340

10. L-serine hydro-lyase (adding indole; L-tryptophan-forming), EC 4.2.1.122, 4.2.1.20
   L-Serine + indol → H2O + L-Tryptophan  (cytosol)
   Genes: MLP_RS14155 and MLP_RS14150
   KEGG R00674

11. chorismate pyruvate-lyase (amino-accepting; anthranilate-forming), EC 4.1.3.27
   NH3 + Chorismate → H2O + Pyruvate + H+ + Anthranilate  (cytosol)
   Genes: MLP_RS14175 and MLP_RS25500
   KEGG R00985

12. Chorismate pyruvatemutase, EC 5.4.99.5
   Chorismate → Prephenate  (cytosol)
   KEGG R01715

13. prephenate hydro-lyase (decarboxylating; phenylpyruvate-forming), EC 4.2.1.51, 4.2.1.91
   H+ + Prephenate → H2O + CO2 + Phenylpyruvate  (cytosol)
   Genes: MLP_RS06410
   KEGG R01373

14. L-arogenate:2-oxoglutarate aminotransferase, EC 2.6.1.57, 2.6.1.78
   Oxaloacetate + Pretyrosine ⇌ L-Aspartate + Prephenate  (cytosol)
   Genes: MLP_RS23255
   KEGG R01731

15. Shikimate:NADP+ 3-oxidoreductase, EC 1.1.1.25, 1.1.1.282
   NADP + Shikimate ⇌ NADPH + H+ + 3-Dehydroshikimate  (cytosol)
   Genes: (MLP_RS12840 and MLP_RS06240) or MLP_RS14100
   KEGG R02413

16. Phosphoenolpyruvate:D-erythrose-4-phosphate C-(1-carboxyvinyl)transferase (phosphate hydrolysing, 2-carboxy-2-oxoethyl-forming), EC 2.5.1.54, 4.1.2.15
   H2O + Phosphoenolpyruvate + D-Erythrose4-phosphate → Phosphate + DAHP  (cytosol)
   Genes: MLP_RS20115 and MLP_RS04250
   KEGG R01826

17. 2-Dehydro-3-deoxy-D-arabino-heptonate 7-phosphate phosphate-lyase (cyclyzing), EC 4.2.3.4
   DAHP → Phosphate + 5-Dehydroquinate  (cytosol)
   Genes: MLP_RS12825 or MLP_RS13115
   KEGG R03083

18. 3-Dehydroquinate hydro-lyase, EC 4.2.1.10
   5-Dehydroquinate → H2O + 3-Dehydroshikimate  (cytosol)
   Genes: MLP_RS14125 and MLP_RS06245
   KEGG R03084

19. L-arogenate:NAD+ oxidoreductase, EC 1.3.1.43, 1.3.1.79
   NAD + Pretyrosine → NADH + CO2 + L-Tyrosine  (cytosol)
   Genes: MLP_RS12660
   KEGG R00732

Genes: MLP_RS14155, MLP_RS14150, MLP_RS12660, MLP_RS14130, MLP_RS12825, MLP_RS13115, MLP_RS14175, MLP_RS25500, MLP_RS12840, MLP_RS06240, MLP_RS14100, MLP_RS06410, MLP_RS12835, MLP_RS23255, MLP_RS20225, MLP_RS14935, MLP_RS14125, MLP_RS06245, MLP_RS20115, MLP_RS04250, MLP_RS14160

Subsystem: Phenylalanine, tyrosine and tryptophan biosynthesis